Cardiolipin Biosynthesis CL(18:1(11Z)/22:6(4Z,7Z,10Z,13Z,16Z,19Z)/18:1(9Z)/18:1(9Z)) (SMP0094327, PW095348)

Organism: Rattus norvegicus
Category: Metabolic

Description:
Cardiolipin (CL) is an important component of the inner mitochondrial membrane where it constitutes about 20% of the total lipid composition. It is essential for the optimal function of numerous enzymes that are involved in mitochondrial energy metabolism (Wikipedia). Cardiolipin biosynthesis occurs mainly in the mitochondria, but there also exists an alternative synthesis route for CDP-diacylglycerol that takes place in the endoplasmic reticulum. This second route may supplement this pathway. All membrane-localized enzymes are coloured dark green in the image. First, dihydroxyacetone phosphate (or glycerone phosphate) from glycolysis is used by the cytosolic enzyme glycerol-3-phosphate dehydrogenase [NAD(+)] to synthesize sn-glycerol 3-phosphate. Second, the mitochondrial outer membrane enzyme glycerol-3-phosphate acyltransferase esterifies an acyl-group to the sn-1 position of sn-glycerol 3-phosphate to form 1-acyl-sn-glycerol 3-phosphate (lysophosphatidic acid or LPA). Third, the enzyme 1-acyl-sn-glycerol-3-phosphate acyltransferase converts LPA into phosphatidic acid (PA or 1,2-diacyl-sn-glycerol 3-phosphate) by esterifying an acyl-group to the sn-2 position of the glycerol backbone. PA is then transferred to the inner mitochondrial membrane to continue cardiolipin synthesis. Fourth, magnesium-dependent phosphatidate cytidylyltransferase catalyzes the conversion of PA into CDP-diacylglycerol. Fifth, CDP-diacylglycerol--glycerol-3-phosphate 3-phosphatidyltransferase synthesizes phosphatidylglycerophosphate (PGP). Sixth, phosphatidylglycerophosphatase and protein-tyrosine phosphatase dephosphorylates PGP to form phosphatidylglycerol (PG). Last, cardiolipin synthase catalyzes the synthesis of cardiolipin by transferring a phosphatidyl group from a second CDP-diacylglycerol to PG. It requires a divalent metal cation cofactor.

Reactions:
1. NADH + Dihydroxyacetone phosphate + Hydrogen Ion => NAD + Glycerol 3-phosphate; catalyst: Glycerol-3-phosphate dehydrogenase [NAD(+)], cytoplasmic (Gpd1l)
2. Glycerol 3-phosphate + cis-Vaccenoyl-CoA => Coenzyme A + LPA(18:1(11Z)/0:0); catalyst: Glycerol-3-phosphate acyltransferase 2, mitochondrial (Gpat2)
3. Docosahexaenoyl-CoA + LPA(18:1(11Z)/0:0) => Coenzyme A + PA(18:1(11Z)/22:6(4Z,7Z,10Z,13Z,16Z,19Z)); catalyst: 1-acylglycerol-3-phosphate O-acyltransferase 1
4. Transport: PA(18:1(11Z)/22:6(4Z,7Z,10Z,13Z,16Z,19Z)) [Mitochondrial Outer Membrane] => PA(18:1(11Z)/22:6(4Z,7Z,10Z,13Z,16Z,19Z)) [Mitochondrial Inner Membrane]
5. Cytidine triphosphate + PA(18:1(11Z)/22:6(4Z,7Z,10Z,13Z,16Z,19Z)) => CDP-DG(18:1(11Z)/22:6(4Z,7Z,10Z,13Z,16Z,19Z)) + Pyrophosphate; catalyst: Phosphatidate cytidylyltransferase (Cds2); EC 2.7.7.41
6. CDP-DG(18:1(11Z)/22:6(4Z,7Z,10Z,13Z,16Z,19Z)) + Glycerol 3-phosphate => Cytidine monophosphate + PGP(18:1(11Z)/22:6(4Z,7Z,10Z,13Z,16Z,19Z)); catalyst: CDP-diacylglycerol--glycerol-3-phosphate 3-phosphatidyltransferase (Pgs1); EC 2.7.8.5
7. Water + PGP(18:1(11Z)/22:6(4Z,7Z,10Z,13Z,16Z,19Z)) => Phosphate + PG(18:1(11Z)/22:6(4Z,7Z,10Z,13Z,16Z,19Z)); catalyst: Phosphatidylglycerophosphatase and protein-tyrosine phosphatase 1 (Ptpmt1)
8. CDP-DG(18:1(9Z)/18:1(9Z)) + PG(18:1(11Z)/22:6(4Z,7Z,10Z,13Z,16Z,19Z)) => Cytidine monophosphate + CL(18:1(11Z)/22:6(4Z,7Z,10Z,13Z,16Z,19Z)/18:1(9Z)/18:1(9Z)); catalyst: Cardiolipin synthase (CMP-forming) (Crls1)

Linked pathways:
Glycolysis via Dihydroxyacetone phosphate

Proteins:
Phosphatidate cytidylyltransferase (Cds2, G3V8W2); Phosphatidylglycerophosphatase and protein-tyrosine phosphatase 1 (Ptpmt1, G3V7B6); CDP-diacylglycerol--glycerol-3-phosphate 3-phosphatidyltransferase (Pgs1, D4A5W8); Cardiolipin synthase (CMP-forming) (Crls1, Q5U2V5); Glycerol-3-phosphate dehydrogenase [NAD(+)] (Gpd1l, D3ZAP9); Glycerol-3-phosphate acyltransferase 2, mitochondrial (Gpat2, D3ZI76); 1-acylglycerol-3-phosphate O-acyltransferase 1

Metabolites:
CDP-DG(18:1(11Z)/22:6(4Z,7Z,10Z,13Z,16Z,19Z)); CDP-DG(18:1(9Z)/18:1(9Z)); CL(18:1(11Z)/22:6(4Z,7Z,10Z,13Z,16Z,19Z)/18:1(9Z)/18:1(9Z)); Coenzyme A; Cytidine monophosphate; Cytidine triphosphate; Dihydroxyacetone phosphate; Docosahexaenoyl-CoA; Glycerol 3-phosphate; Hydrogen Ion; LPA(18:1(11Z)/0:0); NAD; NADH; PA(18:1(11Z)/22:6(4Z,7Z,10Z,13Z,16Z,19Z)); PG(18:1(11Z)/22:6(4Z,7Z,10Z,13Z,16Z,19Z)); PGP(18:1(11Z)/22:6(4Z,7Z,10Z,13Z,16Z,19Z)); Phosphate; Pyrophosphate; Water; cis-Vaccenoyl-CoA